blankName (saracardoso/Metabolic_Models): Fatty acid biosynthesis (unsaturated)
Organism: Homo sapiens
32 reactions and 15 genes.

1. MAR02305, EC 2.3.1.199
   H+ + malonyl-CoA + oleoyl-CoA -> 3-oxo-11-cis-eicosenoyl-CoA + CO2 + CoA  (cytosol)
   Genes: ELOVL5 or ELOVL1 or ELOVL4 or ELOVL3 or ELOVL7 or ELOVL6 or ELOVL2
   Evidence: PMID 10970790
   MetaNetX MNXR103830

2. MAR02307, EC 1.1.1.330
   3-oxo-11-cis-eicosenoyl-CoA + H+ + NADPH -> 3(S)-hydroxy-11-cis-eicosenoyl-CoA + NADP+  (cytosol)
   Genes: HSD17B12
   Evidence: PMID 10970790
   MetaNetX MNXR103833

3. MAR02309, EC 4.2.1.134
   3(S)-hydroxy-11-cis-eicosenoyl-CoA -> H2O + trans,cis-2,11-eicosadienoyl-CoA  (cytosol)
   Genes: HACD3 or HIGD2A or HACD1 or HACD4 or HACD2
   Evidence: PMID 10970790
   MetaNetX MNXR103834

4. MAR02311, EC 1.3.1.93
   H+ + NADPH + trans,cis-2,11-eicosadienoyl-CoA -> (11Z)-eicosenoyl-CoA + NADP+  (cytosol)
   Genes: TECR or TECRL
   Evidence: PMID 10970790
   MetaNetX MNXR103835

5. MAR02315, EC 2.3.1.199
   (11Z)-eicosenoyl-CoA + H+ + malonyl-CoA -> 3-oxo-13cis-docosenoyl-CoA + CO2 + CoA  (cytosol)
   Genes: ELOVL5 or ELOVL1 or ELOVL4 or ELOVL3 or ELOVL7 or ELOVL6 or ELOVL2
   Evidence: PMID 10970790
   MetaNetX MNXR103831

6. MAR02317, EC 1.1.1.330
   3-oxo-13cis-docosenoyl-CoA + H+ + NADPH -> 3(S)-hydroxy-13-cis-docosenoyl-CoA + NADP+  (cytosol)
   Genes: HSD17B12
   Evidence: PMID 10970790
   MetaNetX MNXR103836

7. MAR02319, EC 4.2.1.134
   3(S)-hydroxy-13-cis-docosenoyl-CoA -> H2O + trans,cis-2,13-docosadienoyl-CoA  (cytosol)
   Genes: HACD3 or HIGD2A or HACD1 or HACD4 or HACD2
   Evidence: PMID 10970790
   MetaNetX MNXR103837

8. MAR02321, EC 1.3.1.93
   H+ + NADPH + trans,cis-2,13-docosadienoyl-CoA -> (13Z)-docosenoyl-CoA + NADP+  (cytosol)
   Genes: TECR or TECRL
   Evidence: PMID 10970790
   MetaNetX MNXR103838

9. MAR02324, EC 2.3.1.199
   (13Z)-docosenoyl-CoA + H+ + malonyl-CoA -> 3-oxo-cis-15-tetracosaenoyl-CoA + CO2 + CoA  (cytosol)
   Genes: ELOVL5 or ELOVL1 or ELOVL4 or ELOVL3 or ELOVL7 or ELOVL6 or ELOVL2
   Evidence: PMID 10970790
   MetaNetX MNXR103832

10. MAR02326, EC 1.1.1.330
   3-oxo-cis-15-tetracosaenoyl-CoA + H+ + NADPH -> 3(S)-hydroxy-cis-15-tetracosaenoyl-CoA + NADP+  (cytosol)
   Genes: HSD17B12
   Evidence: PMID 10970790
   MetaNetX MNXR103840

11. MAR02328, EC 4.2.1.134
   3(S)-hydroxy-cis-15-tetracosaenoyl-CoA -> H2O + trans,cis-2,15-tetracosadienoyl-CoA  (cytosol)
   Genes: HACD3 or HIGD2A or HACD1 or HACD4 or HACD2
   Evidence: PMID 10970790
   MetaNetX MNXR103841

12. MAR02330, EC 1.3.1.93
   H+ + NADPH + trans,cis-2,15-tetracosadienoyl-CoA -> (15Z)-tetracosenoyl-CoA + NADP+  (cytosol)
   Genes: TECR or TECRL
   Evidence: PMID 10970790
   MetaNetX MNXR103842

13. MAR02332, EC 2.3.1.199
   (15Z)-tetracosenoyl-CoA + H+ + malonyl-CoA -> 3-oxo-hexacosenoyl-CoA + CO2 + CoA  (cytosol)
   Genes: ELOVL5 or ELOVL1 or ELOVL4 or ELOVL3 or ELOVL7 or ELOVL6 or ELOVL2
   Evidence: PMID 10970790

14. MAR02334, EC 1.1.1.330
   3-oxo-hexacosenoyl-CoA + H+ + NADPH -> 3(S)-hydroxy-hexacosenoyl-CoA + NADP+  (cytosol)
   Genes: HSD17B12
   Evidence: PMID 10970790

15. MAR02336, EC 4.2.1.134
   3(S)-hydroxy-hexacosenoyl-CoA -> H2O + trans,cis-2,17-hexacosadienoyl-CoA  (cytosol)
   Genes: HACD3 or HIGD2A or HACD1 or HACD4 or HACD2
   Evidence: PMID 10970790

16. MAR02338, EC 1.3.1.93
   H+ + NADPH + trans,cis-2,17-hexacosadienoyl-CoA -> hexacosenoyl-CoA + NADP+  (cytosol)
   Genes: TECR or TECRL
   Evidence: PMID 10970790

17. MAR02342, EC 2.3.1.199
   cis-vaccenoyl-CoA + H+ + malonyl-CoA -> 3-oxo-13-cis-eicosenoyl-CoA + CO2 + CoA  (cytosol)
   Genes: ELOVL5 or ELOVL1 or ELOVL4 or ELOVL3 or ELOVL7 or ELOVL6 or ELOVL2
   Evidence: PMID 10970790

18. MAR02343, EC 1.1.1.330
   3-oxo-13-cis-eicosenoyl-CoA + H+ + NADPH -> 3(S)-hydroxy-13-cis-eicosenoyl-CoA + NADP+  (cytosol)
   Genes: HSD17B12
   Evidence: PMID 10970790

19. MAR02344, EC 4.2.1.134
   3(S)-hydroxy-13-cis-eicosenoyl-CoA -> H2O + trans,cis-2,13-eicosadienoyl-CoA  (cytosol)
   Genes: HACD3 or HIGD2A or HACD1 or HACD4 or HACD2
   Evidence: PMID 10970790

20. MAR02345, EC 1.3.1.93
   H+ + NADPH + trans,cis-2,13-eicosadienoyl-CoA -> (13Z)-eicosenoyl-CoA + NADP+  (cytosol)
   Genes: TECR or TECRL
   Evidence: PMID 10970790

21. MAR02347, EC 2.3.1.199
   (7Z)-octadecenoyl-CoA + H+ + malonyl-CoA -> 3-oxo-9-cis-eicosenoyl-CoA + CO2 + CoA  (cytosol)
   Genes: ELOVL5 or ELOVL1 or ELOVL4 or ELOVL3 or ELOVL7 or ELOVL6 or ELOVL2
   Evidence: PMID 10970790

22. MAR02348, EC 1.1.1.330
   3-oxo-9-cis-eicosenoyl-CoA + H+ + NADPH -> 3(S)-hydroxy-9-cis-eicosenoyl-CoA + NADP+  (cytosol)
   Genes: HSD17B12
   Evidence: PMID 10970790

23. MAR02349, EC 4.2.1.134
   3(S)-hydroxy-9-cis-eicosenoyl-CoA -> H2O + trans,cis-2,9-eicosadienoyl-CoA  (cytosol)
   Genes: HACD3 or HIGD2A or HACD1 or HACD4 or HACD2
   Evidence: PMID 10970790

24. MAR02350, EC 1.3.1.93
   H+ + NADPH + trans,cis-2,9-eicosadienoyl-CoA -> 9-eicosenoyl-CoA + NADP+  (cytosol)
   Genes: TECR or TECRL
   Evidence: PMID 10970790

25. MAR02353, EC 2.3.1.199
   9-eicosenoyl-CoA + H+ + malonyl-CoA -> 3-oxo-11cis-docosenoyl-CoA + CO2 + CoA  (cytosol)
   Genes: ELOVL5 or ELOVL1 or ELOVL4 or ELOVL3 or ELOVL7 or ELOVL6 or ELOVL2
   Evidence: PMID 10970790

26. MAR02354, EC 1.1.1.330
   3-oxo-11cis-docosenoyl-CoA + H+ + NADPH -> 3(S)-hydroxy-11-cis-docosenoyl-CoA + NADP+  (cytosol)
   Genes: HSD17B12
   Evidence: PMID 10970790

27. MAR02355, EC 4.2.1.134
   3(S)-hydroxy-11-cis-docosenoyl-CoA -> H2O + trans,cis-2,11-docosadienoyl-CoA  (cytosol)
   Genes: HACD3 or HIGD2A or HACD1 or HACD4 or HACD2
   Evidence: PMID 10970790

28. MAR02356, EC 1.3.1.93
   H+ + NADPH + trans,cis-2,11-docosadienoyl-CoA -> (11Z)-docosenoyl-CoA + NADP+  (cytosol)
   Genes: TECR or TECRL
   Evidence: PMID 10970790

29. MAR02361, EC 2.3.1.199
   (6Z,9Z)-octadecadienoyl-CoA + H+ + malonyl-CoA -> 3-oxo-eicosadienoyl-CoA + CO2 + CoA  (cytosol)
   Genes: ELOVL5 or ELOVL1 or ELOVL4 or ELOVL3 or ELOVL7 or ELOVL6 or ELOVL2
   Evidence: PMID 10970790

30. MAR02362, EC 1.1.1.330
   3-oxo-eicosadienoyl-CoA + H+ + NADPH -> 3(S)-hydroxy-3-oxo-eicosadienoyl-CoA + NADP+  (cytosol)
   Genes: HSD17B12
   Evidence: PMID 10970790

31. MAR02363, EC 4.2.1.134
   3(S)-hydroxy-3-oxo-eicosadienoyl-CoA -> H2O + trans,cis-2,8,11-eicosatrienoyl-CoA  (cytosol)
   Genes: HACD3 or HIGD2A or HACD1 or HACD4 or HACD2
   Evidence: PMID 10970790

32. MAR02364, EC 1.3.1.93
   H+ + NADPH + trans,cis-2,8,11-eicosatrienoyl-CoA -> (8Z,11Z)-eicosadienoyl-CoA + NADP+  (cytosol)
   Genes: TECR or TECRL
   Evidence: PMID 10970790